One subsystem of CAG-269_sp904419495 (ParkinsonLab/Chicken_microbiome), a genome-scale metabolic model of an organism or community that the file does not name: 6 reactions and 1 gene.

- H2O + NAD + p-Hydroxybenzaldehyde <=> 2 H+ + NADH + 4-Hydroxybenzoate in the cytosol. 4-hydroxybenzaldehyde:NAD+ oxidoreductase (EC 1.2.1.28), encoded by k141_285_1453_29. KEGG R01293; MetaNetX MNXR105209.
- H2O + NAD + Benzaldehyde <=> 2 H+ + NADH + Benzoate in the cytosol. Benzaldehyde:NAD+ oxidoreductase (EC 1.2.1.28), encoded by k141_285_1453_29. KEGG R01419, R01486; MetaNetX MNXR96365.
- H2O + NADP + p-Tolualdehyde <=> 2 H+ + NADPH + Toluate in the cytosol. p-Methylbenzaldehyde:NADP+ oxidoreductase (EC 1.2.1.28), encoded by k141_285_1453_29. KEGG R05289; MetaNetX MNXR109459.
- H2O + NADP + o-Tolualdehyde <=> 2 H+ + NADPH + o-Toluate in the cytosol. rxn03934 (EC 1.2.1.28), encoded by k141_285_1453_29. KEGG R05663; MetaNetX MNXR109745.
- H2O + NADP + m-Tolualdehyde <=> 2 H+ + NADPH + m-toluate in the cytosol. rxn03935 (EC 1.2.1.28), encoded by k141_285_1453_29. KEGG R05664; MetaNetX MNXR109746.
- H2O + NAD + 3-Hydroxybenzaldehyde <=> 2 H+ + NADH + 3-Hydroxybenzoate in the cytosol. 3-hydroxybenzaldehyde:NAD+ oxidoreductase (EC 1.2.1.28), encoded by k141_285_1453_29. KEGG R07667; MetaNetX MNXR111262.

Subsystem: toluene degradation to benzoate